# Cardiolipin Biosynthesis CL(a-13:0/15:0/19:0/i-19:0) (SMP0311217)

Organism: Mus musculus
Category: Metabolite Pathway / Metabolic

## Summary
Cardiolipin (CL) is an important component of the inner mitochondrial membrane where it constitutes about 20% of the total lipid composition. It is essential for the optimal function of numerous enzymes that are involved in mitochondrial energy metabolism (Wikipedia). Cardiolipin biosynthesis occurs mainly in the mitochondria, but there also exists an alternative synthesis route for CDP-diacylglycerol that takes place in the endoplasmic reticulum. This second route may supplement this pathway. All membrane-localized enzymes are coloured dark green in the image. First, dihydroxyacetone phosphate (or glycerone phosphate) from glycolysis is used by the cytosolic enzyme glycerol-3-phosphate dehydrogenase [NAD(+)] to synthesize sn-glycerol 3-phosphate. Second, the mitochondrial outer membrane enzyme glycerol-3-phosphate acyltransferase esterifies an acyl-group to the sn-1 position of sn-glycerol 3-phosphate to form 1-acyl-sn-glycerol 3-phosphate (lysophosphatidic acid or LPA). Third, the enzyme 1-acyl-sn-glycerol-3-phosphate acyltransferase converts LPA into phosphatidic acid (PA or 1,2-diacyl-sn-glycerol 3-phosphate) by esterifying an acyl-group to the sn-2 position of the glycerol backbone. PA is then transferred to the inner mitochondrial membrane to continue cardiolipin synthesis. Fourth, magnesium-dependent phosphatidate cytidylyltransferase catalyzes the conversion of PA into CDP-diacylglycerol. Fifth, CDP-diacylglycerol--glycerol-3-phosphate 3-phosphatidyltransferase synthesizes phosphatidylglycerophosphate (PGP). Sixth, phosphatidylglycerophosphatase and protein-tyrosine phosphatase dephosphorylates PGP to form phosphatidylglycerol (PG). Last, cardiolipin synthase catalyzes the synthesis of cardiolipin by transferring a phosphatidyl group from a second CDP-diacylglycerol to PG. It requires a divalent metal cation cofactor.

## Proteins
Glycerol-3-phosphate dehydrogenase [NAD(+)], cytoplasmic (Gpd1, P13707); Glycerol-3-phosphate dehydrogenase [NAD(+)], cytoplasmic (Gpd1, Q5DTS5); 1-Acyl-sn-glycerol-3-phosphate acyltransferase epsilon (Agpat5, Q9D1E8); 1-acyl-sn-glycerol-3-phosphate acyltransferase epsilon (Agpat5, Q8CGN6); Phosphatidate cytidylyltransferase 2 (Cds2, Q99L43); Phosphatidate cytidylyltransferase 2 (Cds2, Q6NSU1); CDP-diacylglycerol--glycerol-3-phosphate 3-phosphatidyltransferase, mitochondrial (Pgs1, Q8BHF7); CDP-diacylglycerol--glycerol-3-phosphate 3-phosphatidyltransferase, mitochondrial (Pgs1, Q8R4R7); Phosphatidylglycerophosphatase and protein-tyrosine phosphatase 1 (Ptpmt1, Q66GT5); Phosphatidylglycerophosphatase and protein-tyrosine phosphatase 1 (Ptpmt1, Q9D622); Glycerol-3-phosphate acyltransferase; Cardiolipin synthase

## Genes in the diagram
Gpam, Crls1

## Metabolites
Anteisotridecanoyl-CoA; Coenzyme A; Cytidine monophosphate; Cytidine triphosphate; Dihydroxyacetone phosphate; Glycerol 3-phosphate; Hydrogen Ion; LysoPA(a-13:0/0:0); NAD; NADH; Pentadecanoyl-CoA; PG(16:0/16:0); Phosphate; Pyrophosphate; Water

## Reactions among these elements
1. Dihydroxyacetone phosphate + NADH => Glycerol 3-phosphate + NAD; catalyst: Glycerol-3-phosphate dehydrogenase [NAD(+)], cytoplasmic (Gpd1)
2. Anteisotridecanoyl-CoA + Glycerol 3-phosphate => Coenzyme A + LysoPA(a-13:0/0:0); catalyst: Glycerol-3-phosphate acyltransferase

## References
PMID 3027100, PMID 3755721, PMID 3015943, PMID 1721057, PMID 16682971, PMID 16141072